AGORA2 Moraxella catarrhalis O35E: Glutathione metabolism
Organism: Moraxella catarrhalis O35E
5 reactions and 10 genes.
Reactions are grouped by the subsystem they have in other AGORA2 strains.

reaction | equation | compartment | EC | gene rule | PMID
AMPTASECG: Alanyl Aminopeptidase (Cys-Gly) | L-cysteinylglycine + Water -> L-cysteine + Glycine | cytoplasm | 3.4.11.1, 3.4.11.2, 3.4.11.23, 3.4.13.-, 3.4.13.18 | EA1_RS06675 or EA1_RS07945 or EA1_RS06105 or EA1_RS00935 | -
GLUCYS: Gamma-Glutamylcysteine Synthetase | ATP + L-cysteine + L-glutamate -> ADP + gamma-L-Glutamyl-L-cysteine + proton + hydrogenphosphate | cytoplasm | 6.3.2.2 | WP_036331983.1 or EA1_RS00170 | -
GTHS: Glutathione Synthetase | ATP + gamma-L-Glutamyl-L-cysteine + Glycine -> ADP + Reduced glutathione + proton + hydrogenphosphate | cytoplasm | 6.3.2.3 | EA1_RS01305 | -
GTHRD: glutathione disulfide reductase | 2 Reduced glutathione + Nicotinamide adenine dinucleotide phosphate <-> Oxidized glutathione + proton + Nicotinamide adenine dinucleotide phosphate - reduced | cytoplasm | 1.8.1.7 | EA1_RS01225 | -
TPTHOR: trypanothione:hydroperoxide oxidoreductase | N1,N8-Bis(glutathionyl)spermidine + Hydroperoxide <-> Water + ROH + Trypanothione disulfide | cytoplasm | - | DQN50_RS05130 or ahpC | -

Genes: EA1_RS06675, EA1_RS07945, EA1_RS06105, EA1_RS00935, WP_036331983.1, EA1_RS00170, EA1_RS01225, EA1_RS01305, DQN50_RS05130, ahpC